A KEGG organism pathway
Organism: Hydrogenophaga sp. PAMC20947 (Prokaryotes > Bacteria > Betaproteobacteria > Hydrogenophaga)
Genes are placed on KEGG's reference pathway by orthology. The organism may not use every step.

Reaction sequence 1:
1) GTP => 2,5-Diamino-6-(5-phospho-D-ribosylamino)pyrimidin-4(3H)-one. GTP + 4 H2O <=> Formate + 2,5-Diamino-6-(5-phospho-D-ribosylamino)pyrimidin-4(3H)-one + 2 Orthophosphate (R00425, EC 3.5.4.25). Catalysed by 3,4-dihydroxy 2-butanone 4-phosphate synthase / GTP cyclohydrolase II: ribB (E5678_02690).
2) 2,5-Diamino-6-(5-phospho-D-ribosylamino)pyrimidin-4(3H)-one => 5-Amino-6-(5'-phosphoribosylamino)uracil. 2,5-Diamino-6-(5-phospho-D-ribosylamino)pyrimidin-4(3H)-one + H2O <=> 5-Amino-6-(5'-phosphoribosylamino)uracil + Ammonia (R03459, EC 3.5.4.26). Catalysed by diaminohydroxyphosphoribosylaminopyrimidine deaminase / 5-amino-6-(5-phosphoribosylamino)uracil reductase: ribD (E5678_02700).
3) 5-Amino-6-(5'-phosphoribosylamino)uracil => 5-Amino-6-(5'-phospho-D-ribitylamino)uracil. 5-Amino-6-(5'-phospho-D-ribitylamino)uracil + NADP+ <=> 5-Amino-6-(5'-phosphoribosylamino)uracil + NADPH + H+ (R03458, EC 1.1.1.193). Catalysed by diaminohydroxyphosphoribosylaminopyrimidine deaminase / 5-amino-6-(5-phosphoribosylamino)uracil reductase: ribD.
4) 5-Amino-6-(5'-phospho-D-ribitylamino)uracil => 5-Amino-6-(1-D-ribitylamino)uracil. 5-Amino-6-(5'-phospho-D-ribitylamino)uracil + H2O <=> 5-Amino-6-(1-D-ribitylamino)uracil + Orthophosphate (R07280, EC 3.1.3.104). Catalysed by FMN hydrolase / 5-amino-6-(5-phospho-D-ribitylamino)uracil phosphatase: E5678_02905.
5) New starting compound: D-Ribulose 5-phosphate => L-3,4-Dihydroxybutan-2-one 4-phosphate. D-Ribulose 5-phosphate <=> L-3,4-Dihydroxybutan-2-one 4-phosphate + Formate (R07281, EC 4.1.99.12). Catalysed by 3,4-dihydroxy 2-butanone 4-phosphate synthase / GTP cyclohydrolase II: ribB.
6) 5-Amino-6-(1-D-ribitylamino)uracil + L-3,4-Dihydroxybutan-2-one 4-phosphate => 6,7-Dimethyl-8-(D-ribityl)lumazine. 5-Amino-6-(1-D-ribitylamino)uracil + L-3,4-Dihydroxybutan-2-one 4-phosphate <=> 6,7-Dimethyl-8-(D-ribityl)lumazine + 2 H2O + Orthophosphate (R04457, EC 2.5.1.78). Catalysed by 6,7-dimethyl-8-ribityllumazine synthase: E5678_02685, E5678_11825.
7) 6,7-Dimethyl-8-(D-ribityl)lumazine => Riboflavin. 2 6,7-Dimethyl-8-(D-ribityl)lumazine <=> Riboflavin + 5-Amino-6-(1-D-ribitylamino)uracil (R00066, EC 2.5.1.9). Catalysed by riboflavin synthase: E5678_02695.
8) Riboflavin => FMN. ATP + Riboflavin <=> ADP + FMN (R00549, EC 2.7.1.26). Catalysed by riboflavin kinase / FMN adenylyltransferase: E5678_21665.
9) FMN => FAD. ATP + FMN <=> Diphosphate + FAD (R00161, EC 2.7.7.2). Catalysed by riboflavin kinase / FMN adenylyltransferase: E5678_21665.

Further reactions:
* FMN => Riboflavin. FMN + H2O <=> Riboflavin + Orthophosphate (R00548, EC 3.1.3.102). Catalysed by FMN hydrolase / 5-amino-6-(5-phospho-D-ribitylamino)uracil phosphatase: E5678_02905.
* Dimethylallyl phosphate + Reduced FMN => Prenylated FMNH2. Dimethylallyl phosphate + Reduced FMN <=> Prenylated FMNH2 + Orthophosphate (R11225, EC 2.5.1.129). Catalysed by flavin prenyltransferase: E5678_18470.
* Dimethylallyl diphosphate => Dimethylallyl phosphate. Dimethylallyl diphosphate + H2O <=> Dimethylallyl phosphate + Orthophosphate (R12896, EC 3.6.1.-). Catalysed by ADP-ribose diphosphatase: E5678_09270.

The pathway described above: Riboflavin metabolism - Hydrogenophaga sp. PAMC20947
KEGG pathway hyc00740
Class: Metabolism > Metabolism of cofactors and vitamins

Modules complete in this genome:
* Riboflavin biosynthesis, plants and bacteria, GTP => riboflavin/FMN/FAD (M00125)
